KBase model GCF_000164985.3: Carbon fixation in photosynthetic organisms
Organism: Paenibacillus polymyxa SC2
3 reactions and 5 genes.
The model file names no subsystems; reactions are grouped by the subsystem or pathway that their identifiers have in BiGG, VMH, KEGG or MetaCyc, so a group may be only a fragment of its pathway.

- Sedoheptulose 1,7-bisphosphate <=> Glycerone-phosphate + D-Erythrose4-phosphate in the cytosol. Sedoheptulose 1,7-bisphosphate D-glyceraldehyde-3-phosphate-lyase (EC 4.1.2.-, 4.1.2.13), encoded by PPSC2_RS29420.
- D-fructose-6-phosphate + Glyceraldehyde3-phosphate <=> D-Xylulose5-phosphate + D-Erythrose4-phosphate in the cytosol. D-Fructose 6-phosphate:D-glyceraldehyde-3-phosphate glycolaldehyde transferase (EC 2.2.1.1), encoded by PPSC2_RS35280 or PPSC2_RS49485 or PPSC2_RS49480.
- Phosphate + D-fructose-6-phosphate => H2O + Acetylphosphate + D-Erythrose4-phosphate in the cytosol. D-fructose-6-phosphate D-erythrose-4-phosphate-lyase (adding phosphate; acetyl-phosphate-forming) (EC 4.1.2.22), encoded by PPSC2_RS30045.

Genes: PPSC2_RS29420, PPSC2_RS30045, PPSC2_RS35280, PPSC2_RS49485, PPSC2_RS49480